1262816.0 (lanl/friendlyNets): Folate biosynthesis
Organism: Clostridium sp. CAG:510
11 reactions and 8 genes.
The model file names no subsystems; reactions are grouped by the subsystem or pathway that their identifiers have in BiGG, VMH, KEGG or MetaCyc, so a group may be only a fragment of its pathway.

1. ATP:2-amino-4-hydroxy-6-hydroxymethyl-7,8-dihydropteridine 6'-pyrophosphotransferase, EC 2.7.6.3
   6-hydroxymethyl dihydropterin + ATP → AMP + H+ + 2-Amino-4-hydroxy-6-hydroxymethyl-7-8-dihydropteridinediphosphate  (cytosol)
   Genes: CDA68697.1

2. 2-amino-4-hydroxy-6-hydroxymethyl-7,8-dihydropteridine-diphosphate:4-aminobenzoate 2-amino-4-hydroxydihydropteridine-6-methenyltransferase, EC 2.5.1.15
   ABEE + 2-Amino-4-hydroxy-6-hydroxymethyl-7-8-dihydropteridinediphosphate → PPi + H+ + Dihydropteroate  (cytosol)
   Genes: CDA68698.1 or CDA68697.1

3. 2-amino-4-hydroxy-6-hydroxymethyl-7,8-dihydropteridine:4-aminobenzoate 2-amino-4-hydroxydihydropteridine-6-methenyltransferase, EC 2.5.1.15
   ABEE + 6-hydroxymethyl dihydropterin ⇌ H2O + Dihydropteroate  (cytosol)
   Genes: CDA68698.1 or CDA68697.1

4. 7,8-dihydropteroate:L-glutamate ligase (ADP-forming), EC 6.3.2.12, 6.3.2.17
   ATP + L-Glutamate + Dihydropteroate → ADP + Phosphate + H+ + Dihydrofolate  (cytosol)
   Genes: (CDA68557.1 or CDA68701.1) and (CDA68557.1 or CDA68701.1)

5. chorismate:L-glutamine aminotransferase, EC 2.6.1.85
   L-Glutamine + Chorismate ⇌ ADC + L-Glutamate  (cytosol)
   Genes: CDA68909.1

6. Tetrahydrofolate:L-glutamate gamma-ligase (ADP-forming), EC 6.3.2.17
   ATP + L-Glutamate + Tetrahydrofolate → THF-L-glutamate + ADP + Phosphate + H+  (cytosol)
   Genes: CDA68557.1 or CDA68701.1

7. GTP 8,9-hydrolase, EC 3.5.4.16
   H2O + GTP → Formamidopyrimidine nucleoside triphosphate  (cytosol)
   Genes: CDA68700.1

8. formamidopyrimidine nucleoside triphosphate amidohydrolase, EC 3.5.4.16
   Formamidopyrimidine nucleoside triphosphate + H2O ⇌ Formate + 2,5-Diaminopyrimidine nucleoside triphosphate + H+  (cytosol)
   Genes: CDA68700.1

9. 2,5-Diaminopyrimidine nucleoside triphosphate mutase, EC 3.5.4.16
   2,5-Diaminopyrimidine nucleoside triphosphate ⇌ 2,5-Diamino-6-(5'-triphosphoryl-3',4'-trihydroxy-2'-oxopentyl)- amino-4-oxopyrimidine  (cytosol)
   Genes: CDA68700.1

10. 2-Amino-4-hydroxy-6-(erythro-1,2,3-trihydroxypropyl) dihydropteridine triphosphate hydrolase, EC 3.5.4.16
   2,5-Diamino-6-(5'-triphosphoryl-3',4'-trihydroxy-2'-oxopentyl)- amino-4-oxopyrimidine → 7,8-Dihydroneopterin 3'-triphosphate + H2O  (cytosol)
   Genes: CDA68700.1 or CDA69692.1

11. 2-Amino-4-hydroxy-6-(erythro-1,2,3-trihydroxypropyl) dihydropteridine triphosphate phosphohydrolase (alkaline optimum), EC 3.1.3.1
   3 H2O + 7,8-Dihydroneopterin 3'-triphosphate → Dihydroneopterin + 3 Phosphate + 3 H+  (cytosol)
   Genes: CDA68699.1